One subsystem of Achromobacter xylosoxidans GCA_039674625.1 (cristalzucsd/Achromobacter_xylosoxidans), a genome-scale metabolic model of Achromobacter xylosoxidans: 17 reactions and 18 genes.
The model file names no subsystems; reactions are grouped by the subsystem or pathway that their identifiers have in BiGG, VMH, KEGG or MetaCyc, so a group may be only a fragment of its pathway.

1. Phenethylamine oxidase, EC 1.4.3.4, 1.4.3.22, 1.4.3.21, 1.4.3.6
   Phenethylamine + H2O + O2 => Ammonium + Phenylacetaldehyde + Hydrogen peroxide  (periplasm)
   Rhea 25268, 25267; KEGG R02613; MetaNetX MNXR102461

2. Nitrate reductase (Ubiquinol-8)
   H2O [periplasm] + Nitrite [periplasm] + Ubiquinone-8 [cytoplasm] <=> Ubiquinol-8 [cytoplasm] + Nitrate [periplasm]
   Rhea 29126, 29125; MetaNetX MNXR101987

3. Formamidase, EC 3.5.1.49
   H2O + Formamide => Ammonium + Formate  (cytoplasm)
   Genes: G_MEN5401547__46__1

4. Carbamate kinase, EC 2.7.2.2
   Ammonium + ATP + CO2 <=> 2 H+ + ADP + Carbamoyl phosphate  (cytoplasm)
   Genes: G_MEN5396711__46__1
   Rhea 10154, 10152; KEGG R00150; MetaNetX MNXR96482

5. Cyanate aminohydrolase, EC 4.2.1.104
   3 H+ + Cyanate + Bicarbonate => Ammonium + 2 CO2  (cytoplasm)
   Genes: G_MEN5399755__46__1
   Rhea 11123, 11122; KEGG R10079; MetaNetX MNXR138188

6. Oxamate transcarbamoylase, EC 2.1.3.5
   Phosphate + Oxalureate => Oxamate + Carbamoyl phosphate  (cytoplasm)
   Genes: G_MEN5399521__46__1
   Rhea 22986, 22985; KEGG R02937; MetaNetX MNXR102236

7. Nitric oxide dioxygenase, EC 1.14.12.17
   2 O2 + 2 Nitric oxide + NADH => H+ + NAD+ + 2 Nitrate  (cytoplasm)
   Genes: G_MEN5401035__46__1
   Rhea 19472, 19469; KEGG R05724; MetaNetX MNXR101996

8. Nitrate reductase (NADH), EC 1.7.1.2
   H+ + NADH + Nitrate <=> NAD+ + H2O + Nitrite  (cytoplasm)
   Genes: G_MEN5398135__46__1 and G_MEN5398135__46__1
   Rhea 17913.0; KEGG R00794; MetaNetX MNXR101964

9. Nitrate reductase (NADH), EC 1.7.1.4
   5 H+ + 3 NADPH + Nitrite <=> Ammonium + 3 NADP+ + 2 H2O  (cytoplasm)
   Genes: G_MEN5398133__46__1 and G_MEN5398134__46__1

10. Nitric oxide dioxygenase, EC 1.14.12.17
   2 O2 + 2 Nitric oxide + NADPH => H+ + NADP+ + 2 Nitrate  (cytoplasm)
   Genes: G_MEN5401035__46__1
   Rhea 19465, 19467; KEGG R05725; MetaNetX MNXR101997

11. Urea carboxylase, EC 6.3.4.6
   Urea + ATP + Bicarbonate <=> H+ + ADP + Phosphate + Allophanate  (cytoplasm)
   Genes: G_MEN5397982__46__1

12. Allophanate hydrolase, EC 3.5.1.54
   3 H+ + H2O + Allophanate <=> 2 Ammonium + 2 CO2  (cytoplasm)
   Genes: ((G_MEN5399221__46__1 or G_MEN5400449__46__1) and (G_MEN5400448__46__1 or G_MEN5399222__46__1)) or G_MEN5397983__46__1

13. NADH:flavorubredoxin oxidoreductase, EC 1.7.1.14
   H+ + 2 Nitric oxide + NADH => NAD+ + Nitrous oxide + H2O  (cytoplasm)
   Genes: G_MEN5396866__46__1 and G_MEN5401442__46__1
   Rhea 29610, 29609; KEGG R02492; MetaNetX MNXR101954

14. Allantoinase, EC 3.5.2.5
   H2O + Allantoin => H+ + Allantoate  (cytoplasm)
   Genes: G_MEN5397939__46__1
   Rhea 30822, 30821; MetaNetX MNXR95769

15. Allantoate amidinohydrolase
   2 H+ + H2O + Allantoate => Ammonium + S-ureidoglycine + CO2  (cytoplasm)
   Genes: G_MEN5399916__46__1

16. Ureidoglycine aminohydrolase
   H2O + S-ureidoglycine => Ammonium + (-)-Ureidoglycolate  (cytoplasm)

17. Ureidoglycolate hydrolase, EC 3.5.3.19, 3.5.1.116
   2 H+ + H2O + (-)-Ureidoglycolate => Glyoxylate + 2 Ammonium + CO2  (cytoplasm)
   Rhea 19811, 19810; KEGG R00469; MetaNetX MNXR105091

Subsystem: Nitrogen metabolism